Glycolysis / Gluconeogenesis in Vibrio cholerae O1 biovar El Tor str. N16961
Subsystem of No description (dengxiao01/model_contorl), a genome-scale metabolic model of Vibrio cholerae O1 biovar El Tor str. N16961. It holds 5 reactions and 5 genes.
The model file names no subsystems; reactions are grouped by the subsystem or pathway that their identifiers have in BiGG, VMH, KEGG or MetaCyc, so a group may be only a fragment of its pathway.

reaction | equation | compartment | EC | gene rule | PMID
mnxr145952 | beta-D-fructose 1,6-bisphosphate + H(+) + ADP ⇌ beta-D-fructose 6-phosphate + ATP | generic compartment 1 | 2.7.1.11 | pfkA;VC_2689 | -
mnxr147046 | beta-D-fructose 1,6-bisphosphate + H2O ⇌ beta-D-fructose 6-phosphate + phosphate | generic compartment 1 | 3.1.3.11 | fbp;VC_2544 | -
mnxr146574 | D-glyceraldehyde 3-phosphate ⇌ dihydroxyacetone phosphate | generic compartment 1 | 5.3.1.1 | tpiA;VC_2670 | -
mnxr191159 | (2R)-3-phospho-glyceroyl phosphate + ADP ⇌ ATP + (2R)-3-phosphoglycerate | generic compartment 1 | 2.7.2.10, 2.7.2.3 | pgk;VC_0477 | -
mnxr97932 | (2R)-2-phosphoglycerate ⇌ phosphoenolpyruvate + H2O | generic compartment 1 | 4.2.1.11 | eno;VC_2447 | -

Genes: pfkA;VC_2689, tpiA;VC_2670, fbp;VC_2544, pgk;VC_0477, eno;VC_2447